# Biosynthesis of secondary metabolites - Coprococcus eutactus (part 2 of 2)
KEGG pathway cev01110
Organism: Coprococcus eutactus (Prokaryotes > Bacteria > Clostridia > Coprococcus)
Derived from the reference map by orthology, which does not show that the pathway is active here.

Further reactions:
Indoleglycerol phosphate <=> Indole. Indoleglycerol phosphate <=> Indole + D-Glyceraldehyde 3-phosphate (R02340, EC 4.2.1.20). Catalysed by tryptophan synthase alpha chain: trpA; tryptophan synthase beta chain: trpB.
L-Methionine <=> S-Adenosyl-L-methionine. Orthophosphate + Diphosphate + S-Adenosyl-L-methionine <=> ATP + L-Methionine + H2O (R00177, EC 2.5.1.6). Catalysed by S-adenosylmethionine synthetase: metK (LK421_07500).
Acetyl-CoA + Oxaloacetate <=> Citrate. Citrate + CoA <=> Acetyl-CoA + H2O + Oxaloacetate (R00351, EC 2.3.3.1, 2.3.3.5). Catalysed by citrate synthase: LK421_06230; 2-methylcitrate synthase: LK421_08905, LK421_10000.
Prephenate <=> Phenylpyruvate. Prephenate <=> Phenylpyruvate + H2O + CO2 (R01373, EC 4.2.1.51). Catalysed by prephenate dehydratase: LK421_11480, LK421_12565.
Phenylpyruvate <=> L-Phenylalanine. L-Phenylalanine + 2-Oxoglutarate <=> Phenylpyruvate + L-Glutamate (R00694, EC 2.6.1.1, 2.6.1.9). Catalysed by histidinol-phosphate aminotransferase: hisC; aspartate aminotransferase: LK421_06390.
L-Arogenate <=> L-Phenylalanine. L-Arogenate <=> L-Phenylalanine + H2O + CO2 (R00691, EC 4.2.1.51). Catalysed by prephenate dehydratase: LK421_11480, LK421_12565.
trans,trans-Farnesyl diphosphate <=> di-trans,poly-cis-Undecaprenyl diphosphate. trans,trans-Farnesyl diphosphate + 8 Isopentenyl diphosphate <=> di-trans,poly-cis-Undecaprenyl diphosphate + 8 Diphosphate (R06447, EC 2.5.1.31). Catalysed by undecaprenyl diphosphate synthase: LK421_01125.
Acyl-carrier protein + Malonyl-CoA <=> Malonyl-[acyl-carrier protein]. Malonyl-CoA + Acyl-carrier protein <=> CoA + Malonyl-[acyl-carrier protein] (R01626, EC 2.3.1.39). Catalysed by [acyl-carrier-protein] S-malonyltransferase: fabD (LK421_05630).
Acetate <=> Acetyl-CoA. ATP + Acetate + CoA <=> AMP + Diphosphate + Acetyl-CoA (R00235, EC 6.2.1.1). Catalysed by acetyl-CoA synthetase: LK421_05995.
cis-beta-D-Glucosyl-2-hydroxycinnamate <=> cis-2-Hydroxycinnamate. cis-beta-D-Glucosyl-2-hydroxycinnamate + H2O <=> cis-2-Hydroxycinnamate + D-Glucose (R04998, EC 3.2.1.21). Catalysed by beta-glucosidase: LK421_04010.
Malonyl-CoA <=> Dodecanoyl-[acyl-carrier protein]. Malonyl-CoA + Acetyl-CoA <=> Dodecanoyl-[acyl-carrier protein] (R11671). Catalysed by 3-oxoacyl-[acyl-carrier protein] reductase: LK421_03910, fabG (LK421_05625); [acyl-carrier-protein] S-malonyltransferase: fabD.
L-Aspartate <=> Oxaloacetate. L-Aspartate + 2-Oxoglutarate <=> Oxaloacetate + L-Glutamate (R00355, EC 2.6.1.1). Catalysed by aspartate aminotransferase: LK421_06390.
Oxaloacetate <=> Phosphoenolpyruvate. ATP + Oxaloacetate <=> ADP + Phosphoenolpyruvate + CO2 (R00341, EC 4.1.1.49). Catalysed by phosphoenolpyruvate carboxykinase (ATP): pckA (LK421_10790).
Glycerone phosphate <=> sn-Glycerol 1-phosphate. sn-Glycerol 1-phosphate + NAD+ <=> Glycerone phosphate + NADH + H+ (R05679, EC 1.1.1.261). Catalysed by glycerol-1-phosphate dehydrogenase [NAD(P)+]: LK421_07010.
Glycerone phosphate <=> sn-Glycerol 1-phosphate. sn-Glycerol 1-phosphate + NADP+ <=> Glycerone phosphate + NADPH + H+ (R05680, EC 1.1.1.261). Catalysed by glycerol-1-phosphate dehydrogenase [NAD(P)+]: LK421_07010.
Pyruvate <=> Phosphoenolpyruvate. ATP + Pyruvate <=> ADP + Phosphoenolpyruvate (R00200, EC 2.7.1.40). Catalysed by pyruvate kinase: pyk (LK421_10470).
Pyruvate <=> Acetyl-CoA. 2 Reduced ferredoxin + Acetyl-CoA + CO2 + 2 H+ <=> 2 Oxidized ferredoxin + Pyruvate + CoA (R01196, EC 1.2.7.1). Catalysed by pyruvate ferredoxin oxidoreductase alpha subunit: porA (LK421_02440); pyruvate ferredoxin oxidoreductase beta subunit: LK421_02445; pyruvate ferredoxin oxidoreductase delta subunit: LK421_02435; pyruvate ferredoxin oxidoreductase gamma subunit: LK421_02430.
L-Tyrosine <=> 3-(4-Hydroxyphenyl)pyruvate. L-Tyrosine + 2-Oxoglutarate <=> 3-(4-Hydroxyphenyl)pyruvate + L-Glutamate (R00734, EC 2.6.1.1, 2.6.1.9). Catalysed by histidinol-phosphate aminotransferase: hisC; aspartate aminotransferase: LK421_06390.
Dimethylallyl diphosphate <=> tRNA containing 6-isopentenyladenosine. Dimethylallyl diphosphate + tRNA adenine <=> Diphosphate + tRNA containing 6-isopentenyladenosine (R01122, EC 2.5.1.75). Catalysed by tRNA dimethylallyltransferase: miaA (LK421_00430).
L-Valine <=> 3-Methyl-2-oxobutanoic acid. L-Valine + Pyruvate <=> 3-Methyl-2-oxobutanoic acid + L-Alanine (R01215, EC 2.6.1.66). Catalysed by alanine-synthesizing transaminase: LK421_07220.
L-Glutamate <=> 2-Oxoglutarate. 2 L-Glutamate + NADP+ <=> L-Glutamine + 2-Oxoglutarate + NADPH + H+ (R00114, EC 1.4.1.13). Catalysed by glutamate synthase (NADPH) large chain: gltB (LK421_02845); glutamate synthase (NADPH) small chain: LK421_02840, gltA (LK421_03965).
L-Glutamate <=> L-Glutamyl 5-phosphate. ATP + L-Glutamate <=> ADP + L-Glutamyl 5-phosphate (R00239, EC 2.7.2.11). Catalysed by glutamate 5-kinase: proB (LK421_00465).
L-Glutamate <=> N-Acetyl-L-glutamate. Acetyl-CoA + L-Glutamate <=> CoA + N-Acetyl-L-glutamate (R00259, EC 2.3.1.1). Catalysed by glutamate N-acetyltransferase / amino-acid N-acetyltransferase: argJ (LK421_02575), argJ (LK421_04015).
N-Acetyl-L-glutamate <=> N-Acetyl-L-glutamate 5-phosphate. ATP + N-Acetyl-L-glutamate <=> ADP + N-Acetyl-L-glutamate 5-phosphate (R02649, EC 2.7.2.8). Catalysed by acetylglutamate kinase: argB (LK421_02570).
L-Glutamate + L-Aspartate 4-semialdehyde <=> 2-Oxoglutarate + L-2,4-Diaminobutanoate (R06977, EC 2.6.1.76). Catalysed by diaminobutyrate-2-oxoglutarate transaminase: LK421_12705.
3-Phospho-D-glycerate <=> 3-Phospho-D-glyceroyl phosphate. ATP + 3-Phospho-D-glycerate <=> ADP + 3-Phospho-D-glyceroyl phosphate (R01512, EC 2.7.2.3). Catalysed by phosphoglycerate kinase: LK421_13515.
3-Phospho-D-glycerate <=> 3-Phosphonooxypyruvate. 3-Phospho-D-glycerate + NAD+ <=> 3-Phosphonooxypyruvate + NADH + H+ (R01513, EC 1.1.1.95). Catalysed by D-3-phosphoglycerate dehydrogenase / 2-oxoglutarate reductase: LK421_01730.
L-Serine <=> Pyruvate. L-Serine <=> Pyruvate + Ammonia (R00220, EC 4.3.1.19). Catalysed by threonine dehydratase: ilvA (LK421_00225).
L-Serine <=> O-Phospho-L-serine. O-Phospho-L-serine + H2O <=> L-Serine + Orthophosphate (R00582, EC 3.1.3.3). Catalysed by phosphoserine / homoserine phosphotransferase: thrH.
O-Phospho-L-serine <=> 3-Phosphonooxypyruvate. O-Phospho-L-serine + 2-Oxoglutarate <=> 3-Phosphonooxypyruvate + L-Glutamate (R04173, EC 2.6.1.52). Catalysed by phosphoserine aminotransferase: serC (LK421_01735).
L-Cystathionine <=> L-Homocysteine. L-Cystathionine + H2O <=> L-Homocysteine + Ammonia + Pyruvate (R01286, EC 4.4.1.13). Catalysed by cysteine-S-conjugate beta-lyase: LK421_04845.
L-Homocysteine <=> L-Methionine. 5-Methyltetrahydrofolate + L-Homocysteine <=> Tetrahydrofolate + L-Methionine (R00946, EC 2.1.1.13). Catalysed by 5-methyltetrahydrofolate--homocysteine methyltransferase: LK421_00145; methionine synthase / methylenetetrahydrofolate reductase (NADH): LK421_06145.
2-(2'-Methylthio)ethylmalic acid <=> 3-(2'-Methylthio)ethylmalic acid (R08620, EC 4.2.1.170). Catalysed by 3-isopropylmalate/(R)-2-methylmalate dehydratase large subunit: leuC.
2-Oxo-5-methylthiopentanoic acid <=> Homomethionine. 2-Oxo-5-methylthiopentanoic acid + L-Amino acid <=> Homomethionine + 2-Oxo acid (R08622, EC 2.6.1.-). Catalysed by branched-chain amino acid aminotransferase: LK421_03680.
L-Homocysteine <=> L-Methionine. 5-Methyltetrahydropteroyltri-L-glutamate + L-Homocysteine <=> Tetrahydropteroyltri-L-glutamate + L-Methionine (R04405, EC 2.1.1.14). Catalysed by 5-methyltetrahydropteroyltriglutamate--homocysteine methyltransferase: metE (LK421_05925).
D-Glycerate <=> 2-Phospho-D-glycerate. D-Glycerate + ATP <=> 2-Phospho-D-glycerate + ADP (R08572, EC 2.7.1.165). Catalysed by glycerate 2-kinase: LK421_03695.
2-Phospho-D-glycerate <=> Phosphoenolpyruvate. 2-Phospho-D-glycerate <=> Phosphoenolpyruvate + H2O (R00658, EC 4.2.1.11). Catalysed by enolase 1/2/3: eno (LK421_09810).
2-Phospho-D-glycerate <=> 3-Phospho-D-glycerate (R01518, EC 5.4.2.12). Catalysed by 2,3-bisphosphoglycerate-independent phosphoglycerate mutase: gpmI (LK421_13540).
Ammonia <=> L-Glutamine. L-Glutamine + H2O <=> L-Glutamate + Ammonia (R00256, EC 6.3.5.5). Catalysed by carbamoyl-phosphate synthase large subunit: carB; carbamoyl-phosphate synthase small subunit: LK421_13390.
L-Proline <=> (S)-1-Pyrroline-5-carboxylate. L-Proline + NAD+ <=> (S)-1-Pyrroline-5-carboxylate + NADH + H+ (R01248, EC 1.5.1.2). Catalysed by pyrroline-5-carboxylate reductase: proC (LK421_05795).
L-Proline <=> (S)-1-Pyrroline-5-carboxylate. L-Proline + NADP+ <=> (S)-1-Pyrroline-5-carboxylate + NADPH + H+ (R01251, EC 1.5.1.2). Catalysed by pyrroline-5-carboxylate reductase: proC.
ATP + Glycerol <=> ADP + sn-Glycerol 3-phosphate (R00847, EC 2.7.1.30). Catalysed by glycerol kinase: glpK (LK421_04050).
Links Triacylglycerol and 1,2-Diacyl-sn-glycerol. Triacylglycerol + H2O <=> 1,2-Diacyl-sn-glycerol + Fatty acid (R02250, EC 3.1.1.3). Catalysed by triacylglycerol lipase: LK421_05705.
CDP-diacylglycerol <=> Phosphatidylserine. CDP-diacylglycerol + L-Serine <=> CMP + Phosphatidylserine (R01800, EC 2.7.8.8). Catalysed by CDP-diacylglycerol---serine O-phosphatidyltransferase: LK421_00620.
Phosphatidylserine <=> Phosphatidylethanolamine. Phosphatidylserine <=> Phosphatidylethanolamine + CO2 (R02055, EC 4.1.1.65). Catalysed by phosphatidylserine decarboxylase: LK421_00615.
Phosphatidate <=> CDP-diacylglycerol. CTP + Phosphatidate <=> Diphosphate + CDP-diacylglycerol (R01799, EC 2.7.7.41). Catalysed by phosphatidate cytidylyltransferase: LK421_01120.
Phosphatidate <=> 1-Acyl-sn-glycerol 3-phosphate. Phosphatidate + CoA <=> 1-Acyl-sn-glycerol 3-phosphate + Acyl-CoA (R02241, EC 2.3.1.51). Catalysed by 1-acyl-sn-glycerol-3-phosphate acyltransferase: LK421_05555, LK421_06415.
1,2-Diacyl-sn-glycerol <=> Phosphatidate. ATP + 1,2-Diacyl-sn-glycerol <=> ADP + Phosphatidate (R02240, EC 2.7.1.107). Catalysed by diacylglycerol kinase (ATP): LK421_03130.
L-Glutamate 5-semialdehyde <=> L-Glutamyl 5-phosphate. L-Glutamate 5-semialdehyde + Orthophosphate + NADP+ <=> L-Glutamyl 5-phosphate + NADPH + H+ (R03313, EC 1.2.1.41). Catalysed by glutamate-5-semialdehyde dehydrogenase: LK421_09765.
N-Acetyl-L-glutamate 5-semialdehyde <=> N-Acetyl-L-glutamate 5-phosphate. N-Acetyl-L-glutamate 5-semialdehyde + Orthophosphate + NADP+ <=> N-Acetyl-L-glutamate 5-phosphate + NADPH + H+ (R03443, EC 1.2.1.38). Catalysed by N-acetyl-gamma-glutamyl-phosphate reductase: argC (LK421_02580).
sn-Glycerol 3-phosphate <=> Glycerone phosphate. sn-Glycerol 3-phosphate + NAD+ <=> Glycerone phosphate + NADH + H+ (R00842, EC 1.1.1.94). Catalysed by glycerol-3-phosphate dehydrogenase (NAD(P)+): LK421_13670.
sn-Glycerol 3-phosphate <=> Glycerone phosphate. sn-Glycerol 3-phosphate + NADP+ <=> Glycerone phosphate + NADPH + H+ (R00844, EC 1.1.1.94). Catalysed by glycerol-3-phosphate dehydrogenase (NAD(P)+): LK421_13670.
sn-Glycerol 3-phosphate <=> 1-Acyl-sn-glycerol 3-phosphate. Acyl phosphate + sn-Glycerol 3-phosphate <=> 1-Acyl-sn-glycerol 3-phosphate + Orthophosphate (R12241, EC 2.3.1.275). Catalysed by acyl phosphate:glycerol-3-phosphate acyltransferase: plsY (LK421_13665).
D-Ribulose 5-phosphate <=> D-Xylulose 5-phosphate (R01529, EC 5.1.3.1). Catalysed by ribulose-phosphate 3-epimerase: rpe (LK421_01175).
D-Fructose 6-phosphate <=> D-Fructose 1,6-bisphosphate. ATP + D-Fructose 6-phosphate <=> ADP + D-Fructose 1,6-bisphosphate (R00756, EC 2.7.1.11). Catalysed by 6-phosphofructokinase 1: LK421_09740; ATP-dependent phosphofructokinase / diphosphate-dependent phosphofructokinase: LK421_02835, LK421_07695.
D-Fructose 1,6-bisphosphate <=> Glycerone phosphate + D-Glyceraldehyde 3-phosphate (R01068, EC 4.1.2.13). Catalysed by fructose-bisphosphate aldolase, class II: fba (LK421_07000).
D-Glyceraldehyde 3-phosphate <=> Glycerone phosphate (R01015, EC 5.3.1.1). Catalysed by triosephosphate isomerase (TIM): tpiA (LK421_13520).
D-Glyceraldehyde 3-phosphate <=> 3-Phospho-D-glyceroyl phosphate. D-Glyceraldehyde 3-phosphate + Orthophosphate + NAD+ <=> 3-Phospho-D-glyceroyl phosphate + NADH + H+ (R01061, EC 1.2.1.12). Catalysed by glyceraldehyde 3-phosphate dehydrogenase (phosphorylating): gap (LK421_13510).
D-Glyceraldehyde 3-phosphate + D-Fructose 6-phosphate <=> D-Erythrose 4-phosphate + D-Xylulose 5-phosphate. D-Fructose 6-phosphate + D-Glyceraldehyde 3-phosphate <=> D-Erythrose 4-phosphate + D-Xylulose 5-phosphate (R01067, EC 2.2.1.1). Catalysed by transketolase: LK421_10440, LK421_10445.
D-Glyceraldehyde 3-phosphate + Sedoheptulose 7-phosphate <=> D-Xylulose 5-phosphate + D-Ribose 5-phosphate. Sedoheptulose 7-phosphate + D-Glyceraldehyde 3-phosphate <=> D-Ribose 5-phosphate + D-Xylulose 5-phosphate (R01641, EC 2.2.1.1). Catalysed by transketolase: LK421_10440, LK421_10445.
D-Ribose 5-phosphate <=> 5-Phospho-alpha-D-ribose 1-diphosphate. ATP + D-Ribose 5-phosphate <=> AMP + 5-Phospho-alpha-D-ribose 1-diphosphate (R01049, EC 2.7.6.1). Catalysed by ribose-phosphate pyrophosphokinase: LK421_06025.
D-Ribose 5-phosphate <=> D-Ribulose 5-phosphate (R01056, EC 5.3.1.6). Catalysed by ribose 5-phosphate isomerase B: rpiB (LK421_07745).
D-Fructose 6-phosphate <=> D-Fructose 1,6-bisphosphate. Diphosphate + D-Fructose 6-phosphate <=> Orthophosphate + D-Fructose 1,6-bisphosphate (R00764, EC 2.7.1.90). Catalysed by ATP-dependent phosphofructokinase / diphosphate-dependent phosphofructokinase: LK421_02835, LK421_07695.
Indole <=> L-Tryptophan. L-Serine + Indole <=> L-Tryptophan + H2O (R00674, EC 4.2.1.20). Catalysed by tryptophan synthase alpha chain: trpA; tryptophan synthase beta chain: trpB.
L-Arginine <=> Agmatine. L-Arginine <=> Agmatine + CO2 (R00566, EC 4.1.1.19). Catalysed by arginine decarboxylase: LK421_07275.
Prephenate <=> 3-(4-Hydroxyphenyl)pyruvate. Prephenate + NAD+ <=> 3-(4-Hydroxyphenyl)pyruvate + CO2 + NADH + H+ (R01728, EC 1.3.1.12). Catalysed by prephenate dehydrogenase: LK421_02660.
Isocitrate <=> Oxalosuccinate. Isocitrate + NADP+ <=> Oxalosuccinate + NADPH + H+ (R01899, EC 1.1.1.42). Catalysed by isocitrate dehydrogenase: LK421_02920.
Oxalosuccinate <=> 2-Oxoglutarate. Oxalosuccinate <=> 2-Oxoglutarate + CO2 (R00268, EC 1.1.1.42). Catalysed by isocitrate dehydrogenase: LK421_02920.
(S)-Malate <=> Fumarate. (S)-Malate <=> Fumarate + H2O (R01082, EC 4.2.1.2). Catalysed by fumarate hydratase subunit alpha: LK421_06775; fumarate hydratase subunit beta: LK421_06770.
D-Glucose 1-phosphate <=> alpha-D-Glucose 6-phosphate (R00959, EC 5.4.2.2). Catalysed by phosphoglucomutase: LK421_05115, LK421_05120, LK421_05125, LK421_06675.
alpha-D-Glucose 6-phosphate <=> beta-D-Glucose 6-phosphate (R02739, EC 5.3.1.9). Catalysed by glucose-6-phosphate isomerase: LK421_06320.
alpha-D-Glucose 6-phosphate <=> beta-D-Fructose 6-phosphate (R02740, EC 5.3.1.9). Catalysed by glucose-6-phosphate isomerase: LK421_06320.
alpha-D-Glucose 6-phosphate <=> D-Fructose 6-phosphate (R13199, EC 5.3.1.9). Catalysed by glucose-6-phosphate isomerase: LK421_06320.
D-Glucose 1-phosphate <=> D-Glucose 6-phosphate (R08639, EC 5.4.2.2). Catalysed by phosphoglucomutase: LK421_05115, LK421_05120, LK421_05125, LK421_06675.
D-Glucose 6-phosphate <=> D-Glucose. ATP + D-Glucose <=> ADP + D-Glucose 6-phosphate (R00299, EC 2.7.1.2). Catalysed by glucokinase: LK421_03250.
D-Glucose 6-phosphate <=> D-Fructose 6-phosphate (R00771, EC 5.3.1.9). Catalysed by glucose-6-phosphate isomerase: LK421_06320.
Starch <=> D-Glucose 1-phosphate. Starch + Orthophosphate <=> Amylose + D-Glucose 1-phosphate (R02111, EC 2.4.1.1). Catalysed by glycogen phosphorylase: LK421_04545, LK421_06560; 4-alpha-glucanotransferase: malQ (LK421_04550), malQ (LK421_06410), malQ (LK421_10255).
Starch <=> Maltose + Dextrin. Starch <=> Dextrin + Maltose (R02112, EC 3.2.1.1, 3.2.1.133). Catalysed by alpha-amylase: LK421_02600, LK421_10850; cyclomaltodextrinase / maltogenic alpha-amylase / neopullulanase: LK421_09490.
Maltodextrin <=> Maltose. Maltodextrin + H2O <=> Maltose (R11262, EC 3.2.1.1, 3.2.1.133). Catalysed by alpha-amylase: LK421_02600, LK421_10850; cyclomaltodextrinase / maltogenic alpha-amylase / neopullulanase: LK421_09490.
L-Homoserine <=> O-Succinyl-L-homoserine. Succinyl-CoA + L-Homoserine <=> CoA + O-Succinyl-L-homoserine (R01777, EC 2.3.1.46). Catalysed by homoserine O-succinyltransferase/O-acetyltransferase: metA (LK421_01575).
L-Threonine <=> 2-Oxobutanoate. L-Threonine <=> 2-Oxobutanoate + Ammonia (R00996, EC 4.3.1.19). Catalysed by threonine dehydratase: ilvA.
Penicillin <=> 6-Aminopenicillanate. Penicillin + H2O <=> Carboxylate + 6-Aminopenicillanate (R02170, EC 3.5.1.11). Catalysed by penicillin V amidase: bsh (LK421_09525).
Aminofructose 6-phosphate <=> Iminoerythrose 4-phosphate. Aminofructose 6-phosphate + D-Ribose 5-phosphate <=> Iminoerythrose 4-phosphate + Sedoheptulose 7-phosphate (R06590, EC 2.2.1.1). Catalysed by transketolase: LK421_10440, LK421_10445.
AMP <=> ADP. ATP + AMP <=> 2 ADP (R00127, EC 2.7.4.3). Catalysed by adenylate kinase: LK421_10135.
IMP <=> 1-(5'-Phosphoribosyl)-5-formamido-4-imidazolecarboxamide. IMP + H2O <=> 1-(5'-Phosphoribosyl)-5-formamido-4-imidazolecarboxamide (R01127, EC 3.5.4.10). Catalysed by phosphoribosylaminoimidazolecarboxamide formyltransferase / IMP cyclohydrolase: LK421_00580; IMP cyclohydrolase: LK421_00585.
IMP <=> Xanthosine 5'-phosphate. IMP + NAD+ + H2O <=> Xanthosine 5'-phosphate + NADH + H+ (R01130, EC 1.1.1.205). Catalysed by IMP dehydrogenase: guaB (LK421_11110).
Xanthosine 5'-phosphate <=> Xanthine. Xanthosine 5'-phosphate + Diphosphate <=> Xanthine + 5-Phospho-alpha-D-ribose 1-diphosphate (R02142, EC 2.4.2.22, 2.4.2.8). Catalysed by hypoxanthine phosphoribosyltransferase: hpt (LK421_05715); xanthine phosphoribosyltransferase: LK421_09480.
Xanthosine <=> Xanthine. Xanthosine + Orthophosphate <=> Xanthine + alpha-D-Ribose 1-phosphate (R02297, EC 2.4.2.1). Catalysed by purine-nucleoside phosphorylase: LK421_00135.
Sulfate <=> Adenylyl sulfate. ATP + Sulfate <=> Diphosphate + Adenylyl sulfate (R00529, EC 2.7.7.4). Catalysed by sulfate adenylyltransferase subunit 1: LK421_04950; sulfate adenylyltransferase subunit 2: cysD (LK421_04955).
L-Asparagine <=> L-Aspartate. ATP + L-Aspartate + L-Glutamine + H2O <=> AMP + Diphosphate + L-Asparagine + L-Glutamate (R00578, EC 6.3.5.4). Catalysed by asparagine synthase (glutamine-hydrolysing): asnB (LK421_00060).
(S)-Lactate <=> Pyruvate. (S)-Lactate + NAD+ <=> Pyruvate + NADH + H+ (R00703, EC 1.1.1.27). Catalysed by L-lactate dehydrogenase: LK421_11820.
5-Phosphoribosylamine <=> 5-Phospho-alpha-D-ribose 1-diphosphate. 5-Phosphoribosylamine + Diphosphate + L-Glutamate <=> L-Glutamine + 5-Phospho-alpha-D-ribose 1-diphosphate + H2O (R01072, EC 2.4.2.14). Catalysed by amidophosphoribosyltransferase: purF (LK421_03120), LK421_10270.
L-Leucine <=> 4-Methyl-2-oxopentanoate. L-Leucine + 2-Oxoglutarate <=> 4-Methyl-2-oxopentanoate + L-Glutamate (R01090, EC 2.6.1.42). Catalysed by branched-chain amino acid aminotransferase: LK421_03680.
Butanoyl-CoA <=> Crotonoyl-CoA. Butanoyl-CoA + NAD+ <=> Crotonoyl-CoA + NADH + H+ (R01171, EC 1.3.1.44). Catalysed by enoyl-[acyl-carrier protein] reductase / trans-2-enoyl-CoA reductase (NAD+): LK421_06300.
Butanoyl-CoA <=> Crotonoyl-CoA. Butanoyl-CoA + FAD <=> FADH2 + Crotonoyl-CoA (R01175, EC 1.3.8.1). Catalysed by butyryl-CoA dehydrogenase: LK421_13475.
alpha-D-Glucose <=> beta-D-Glucose (R01602, EC 5.1.3.3). Catalysed by aldose 1-epimerase: LK421_06485.
beta-D-Glucose <=> beta-D-Glucose 6-phosphate. ATP + beta-D-Glucose <=> ADP + beta-D-Glucose 6-phosphate (R01600, EC 2.7.1.2). Catalysed by glucokinase: LK421_03250.
alpha-D-Glucose <=> alpha-D-Glucose 6-phosphate. ATP + alpha-D-Glucose <=> ADP + alpha-D-Glucose 6-phosphate (R01786, EC 2.7.1.2). Catalysed by glucokinase: LK421_03250.
N-Acetylornithine <=> N-Acetyl-L-glutamate 5-semialdehyde. N-Acetylornithine + 2-Oxoglutarate <=> N-Acetyl-L-glutamate 5-semialdehyde + L-Glutamate (R02283, EC 2.6.1.11). Catalysed by acetylornithine/N-succinyldiaminopimelate aminotransferase: LK421_02240.
Prunasin <=> Mandelonitrile. Prunasin + H2O <=> Mandelonitrile + D-Glucose (R02558, EC 3.2.1.21). Catalysed by beta-glucosidase: LK421_04010.
Prunasin <=> Amygdalin. Prunasin + D-Glucose <=> Amygdalin + H2O (R02985, EC 3.2.1.21). Catalysed by beta-glucosidase: LK421_04010.
(S)-3-Hydroxybutanoyl-CoA <=> Crotonoyl-CoA. (S)-3-Hydroxybutanoyl-CoA <=> Crotonoyl-CoA + H2O (R03026, EC 4.2.1.150). Catalysed by short-chain-enoyl-CoA hydratase: LK421_13465.
(S)-2-Methylbutanoyl-CoA <=> 2-Methylbut-2-enoyl-CoA. (S)-2-Methylbutanoyl-CoA + Acceptor <=> 2-Methylbut-2-enoyl-CoA + Reduced acceptor (R03172, EC 1.3.8.1). Catalysed by butyryl-CoA dehydrogenase: LK421_13475.
5-Phosphoribosylamine <=> 5'-Phosphoribosylglycinamide. ATP + 5-Phosphoribosylamine + Glycine <=> ADP + Orthophosphate + 5'-Phosphoribosylglycinamide (R04144, EC 6.3.4.13). Catalysed by phosphoribosylamine---glycine ligase: purD (LK421_11700).
5'-Phosphoribosylglycinamide <=> 5'-Phosphoribosyl-N-formylglycinamide. 10-Formyltetrahydrofolate + 5'-Phosphoribosylglycinamide <=> Tetrahydrofolate + 5'-Phosphoribosyl-N-formylglycinamide (R04325, EC 2.1.2.2). Catalysed by phosphoribosylglycinamide formyltransferase 1: purN (LK421_11695).
5'-Phosphoribosyl-N-formylglycinamide <=> 2-(Formamido)-N1-(5'-phosphoribosyl)acetamidine. ATP + 5'-Phosphoribosyl-N-formylglycinamide + L-Glutamine + H2O <=> ADP + Orthophosphate + 2-(Formamido)-N1-(5'-phosphoribosyl)acetamidine + L-Glutamate (R04463, EC 6.3.5.3). Catalysed by phosphoribosylformylglycinamidine synthase: LK421_01840.
2-(Formamido)-N1-(5'-phosphoribosyl)acetamidine <=> Aminoimidazole ribotide. ATP + 2-(Formamido)-N1-(5'-phosphoribosyl)acetamidine <=> ADP + Orthophosphate + Aminoimidazole ribotide (R04208, EC 6.3.3.1). Catalysed by phosphoribosylformylglycinamidine cyclo-ligase: purM (LK421_11690).
5-Carboxyamino-1-(5-phospho-D-ribosyl)imidazole <=> 1-(5-Phospho-D-ribosyl)-5-amino-4-imidazolecarboxylate (R07405, EC 5.4.99.18). Catalysed by 5-(carboxyamino)imidazole ribonucleotide mutase: purE (LK421_11645).
1-(5-Phospho-D-ribosyl)-5-amino-4-imidazolecarboxylate <=> 1-(5'-Phosphoribosyl)-5-amino-4-(N-succinocarboxamide)-imidazole. ATP + 1-(5-Phospho-D-ribosyl)-5-amino-4-imidazolecarboxylate + L-Aspartate <=> ADP + Orthophosphate + 1-(5'-Phosphoribosyl)-5-amino-4-(N-succinocarboxamide)-imidazole (R04591, EC 6.3.2.6). Catalysed by phosphoribosylaminoimidazole-succinocarboxamide synthase: LK421_08530.
1-(5'-Phosphoribosyl)-5-amino-4-(N-succinocarboxamide)-imidazole <=> 1-(5'-Phosphoribosyl)-5-amino-4-imidazolecarboxamide. 1-(5'-Phosphoribosyl)-5-amino-4-(N-succinocarboxamide)-imidazole <=> Fumarate + 1-(5'-Phosphoribosyl)-5-amino-4-imidazolecarboxamide (R04559, EC 4.3.2.2). Catalysed by adenylosuccinate lyase: purB (LK421_03115).
1-(5'-Phosphoribosyl)-5-amino-4-imidazolecarboxamide <=> 1-(5'-Phosphoribosyl)-5-formamido-4-imidazolecarboxamide. 10-Formyltetrahydrofolate + 1-(5'-Phosphoribosyl)-5-amino-4-imidazolecarboxamide <=> Tetrahydrofolate + 1-(5'-Phosphoribosyl)-5-formamido-4-imidazolecarboxamide (R04560, EC 2.1.2.3). Catalysed by phosphoribosylaminoimidazolecarboxamide formyltransferase / IMP cyclohydrolase: LK421_00580.
D-Fructose <=> D-Fructose 6-phosphate. ATP + D-Fructose <=> ADP + D-Fructose 6-phosphate (R00760, EC 2.7.1.4). Catalysed by fructokinase: LK421_02485, LK421_03715, LK421_09555.
Sucrose <=> D-Fructose. Sucrose + H2O <=> D-Fructose + D-Glucose (R00801, EC 3.2.1.20, 3.2.1.26). Catalysed by alpha-glucosidase: LK421_04810, LK421_05670, LK421_09825; beta-fructofuranosidase: LK421_07800, LK421_09550.
Sinigrin-6-phosphate + H2O <=> Allyl isothiocyanate + Sulfate + D-Glucose 6-phosphate (R13792, EC 3.2.1.86). Catalysed by 6-phospho-beta-glucosidase: LK421_03330, LK421_04040.

Other genes on the map:
ppdK (LK421_12710): pyruvate, phosphate dikinase [K01006; EC 2.7.9.1]
plsX (LK421_00205): phosphate acyltransferase PlsX [K03621; EC 2.3.1.274]

Modules complete in this genome:
Lysine biosynthesis, DAP aminotransferase pathway, aspartate => lysine (M00527)
Valine/isoleucine biosynthesis, pyruvate => valine / 2-oxobutanoate => isoleucine (M00019)
Cysteine biosynthesis, serine => cysteine (M00021)
Tryptophan biosynthesis, chorismate => tryptophan (M00023)
Histidine biosynthesis, PRPP => histidine (M00026)
Threonine biosynthesis, aspartate => homoserine => threonine (M00018)
Leucine biosynthesis, 2-oxoisovalerate => 2-oxoisocaproate (M00432)
dTDP-L-Rha biosynthesis, Glc-1P => dTDP-L-Rha (M00793)

Related pathways:
Glycolysis / Gluconeogenesis; Citrate cycle (TCA cycle); Pentose phosphate pathway; Arginine biosynthesis; Purine metabolism; Alanine, aspartate and glutamate metabolism; Glycine, serine and threonine metabolism; Monobactam biosynthesis; Cysteine and methionine metabolism; Valine, leucine and isoleucine degradation; Valine, leucine and isoleucine biosynthesis; Lysine biosynthesis; Carbapenem biosynthesis; Histidine metabolism; Phenylalanine, tyrosine and tryptophan biosynthesis; Novobiocin biosynthesis; Cyanoamino acid metabolism; Starch and sucrose metabolism; Streptomycin biosynthesis; Polyketide sugar unit biosynthesis; Acarbose and validamycin biosynthesis; Glycerophospholipid metabolism; Glyoxylate and dicarboxylate metabolism; Butanoate metabolism; Riboflavin metabolism; Pantothenate and CoA biosynthesis; Porphyrin metabolism; Terpenoid backbone biosynthesis; Biosynthesis of various plant secondary metabolites
